Organism: Yersinia pseudotuberculosis PB1/+
Category: Metabolite Pathway / Metabolic
Propagated by homology from SMP0002085

Summary:
(S)-lactaldehyde is derived from degradation of L-fucose and rhamnose. (S)-lactaldehyde is converted to lactic acid by lactaldehyde dehydrogenase with NAD as cofactor. L-lactate dehydrogenase dehydrogenates lactic acid to pyruvic acid for the pathway of glycolysis and pyruvate dehydrogenase.

Pathway: L-Lactaldehyde Degradation (Aerobic) (SMP0358647)